Organism: Homo sapiens
Category: Metabolic

Reactions:
1. NADH + Dihydroxyacetone phosphate + Hydrogen Ion => NAD + Glycerol 3-phosphate; enzyme: Glycerol-3-phosphate dehydrogenase [NAD(+)], cytoplasmic (GPD1)
2. Octanoyl-CoA + Glycerol 3-phosphate => Coenzyme A + LPA(8:0/0:0); enzyme: Glycerol-3-phosphate acyltransferase 1, mitochondrial (GPAM)
3. LPA(8:0/0:0) + Heptadecanoyl-CoA => Coenzyme A + PA(8:0/17:0); enzyme: 1-acyl-sn-glycerol-3-phosphate acyltransferase alpha (AGPAT1)
4. Water + PA(8:0/17:0) => Phosphate + DG(8:0/17:0/0:0); enzyme: Phosphatidate phosphatase LPIN1 (LPIN1)
5. Lauroyl-CoA + DG(8:0/17:0/0:0) => Coenzyme A + TG(8:0/17:0/12:0); enzyme: Diacylglycerol O-acyltransferase 1 (DGAT1)

Linked pathways:
Glycolysis via Dihydroxyacetone phosphate

Proteins:
Glycerol-3-phosphate acyltransferase 1, mitochondrial (GPAM, Q9HCL2); Glycerol-3-phosphate dehydrogenase [NAD(+)], cytoplasmic (GPD1, P21695); 1-acyl-sn-glycerol-3-phosphate acyltransferase alpha (AGPAT1, Q99943); Diacylglycerol O-acyltransferase 1 (DGAT1, O75907); Phosphatidate phosphatase LPIN1 (LPIN1, Q14693)

Metabolites:
Coenzyme A; DG(8:0/17:0/0:0); Dihydroxyacetone phosphate; Glycerol 3-phosphate; Heptadecanoyl-CoA; Hydrogen Ion; LPA(8:0/0:0); Lauroyl-CoA; NAD; NADH; Octanoyl-CoA; PA(8:0/17:0); Phosphate; TG(8:0/17:0/12:0); Water

Summary:
A triglyceride (TG, triacylglycerol, TAG, or triacylglyceride) is an ester derived from glycerol and three fatty acids. Triglycerides are the main constituents of body fat in humans and other animals, as well as vegetable fat. They are also present in the blood to enable the bidirectional transference of adipose fat and blood glucose from the liver, and are a major component of human skin oils. (Wikipedia) De novo biosynthesis of triglycerides is also known as the phosphatidic acid pathway, and it is mainly associated with the liver and adipose tissue. All membrane-localized enzymes are coloured dark green in the image. First, dihydroxyacetone phosphate (or glycerone phosphate) from glycolysis is used by the cytosolic enzyme glycerol-3-phosphate dehydrogenase [NAD(+)] to synthesize sn-glycerol 3-phosphate. Second, the mitochondrial outer membrane enzyme glycerol-3-phosphate acyltransferase esterifies an acyl-group to the sn-1 position of sn-glycerol 3-phosphate to form 1-acyl-sn-glycerol 3-phosphate (lysophosphatidic acid or LPA). The next three steps are localized to the endoplasmic reticulum membrane. The enzyme 1-acyl-sn-glycerol-3-phosphate acyltransferase converts LPA into phosphatidic acid (1,2-diacyl-sn-glycerol 3-phosphate) by esterifying an acyl-group to the sn-2 position of the glycerol backbone. Next, magnesium-dependent phosphatidate phosphatase catalyzes the conversion of phosphatidic acid into diacylglycerol. Last, the enzyme diacylglycerol O-acyltransferase synthesizes triacylglycerol from diacylglycerol and a fatty acyl-CoA.

References:
PMID 18238778, PMID 21873652, PMID 16214399, PMID 8944226, PMID 24549054, PMID 7772607, PMID 14702039, PMID 17974005

Pathway: De Novo Triacylglycerol Biosynthesis TG(8:0/17:0/12:0) (SMP0026819, PW027694)